Alternate Carbon and Nitrogen source, Dipeptide Metabolism in an organism or community that the file does not name
Subsystem of 700097 (SBRG/Pseudomonas_putida_GEMs), a genome-scale metabolic model of an organism or community that the file does not name. It holds 19 reactions and 4 genes.
The model file names no subsystems; reactions are grouped by the subsystem or pathway that their identifiers have in BiGG, VMH, KEGG or MetaCyc, so a group may be only a fragment of its pathway.

1. 1 Pyrroline 2 carboxylate cyclation (1P2CBXLCYCL)
   5-Amino-2-oxopentanoate <-> 1-Pyrroline-2-carboxylate + H2O + H+  (cytosol)
   Genes: PP_s0001

2. aminopeptidase Ala His (AMPTASEAH), EC 3.4.11.2
   L alaninylhistidine + H2O -> L-Alanine + L-Histidine  (cytosol)
   Genes: PP_0980 or PP_2017

3. aminopeptidase Ala Leu (AMPTASEAL), EC 3.4.11.2
   L alaninylleucine + H2O -> L-Alanine + L-Leucine  (cytosol)
   Genes: PP_0980 or PP_2017

4. aminopeptidase Ala Thr (AMPTASEAT), EC 3.4.11.2
   L alaninylthreonine + H2O -> L-Alanine + L-Threonine  (cytosol)
   Genes: PP_0980 or PP_2017

5. aminopeptidase Ala Trp (AMPTASEATRP), EC 3.4.11.2
   L alaninyltryptophan + H2O -> L-Alanine + L-Tryptophan  (cytosol)
   Genes: PP_0980 or PP_2017

6. aminopeptidase Gly Gly (GLYGLYCNc), EC 3.4.11.2
   Glycylglycine + H2O -> 2 Glycine  (cytosol)
   Genes: PP_0980 or PP_2017

7. aminopeptidase Gly Gln (AMPTASEGGLN), EC 3.4.11.2
   L glycinylglutamine + H2O -> L-Glutamine + Glycine  (cytosol)
   Genes: PP_0980 or PP_2017

8. aminopeptidase Gly Glu (AMPTASEGGLU), EC 3.4.11.2
   L glycinylglutamate + H2O -> L-Glutamate + Glycine  (cytosol)
   Genes: PP_0980 or PP_2017

9. aminopeptidase Gly Met (AMPTASEGM), EC 3.4.11.2
   L Glycinylmethionine + H2O -> Glycine + L-Methionine  (cytosol)
   Genes: PP_0980 or PP_2017

10. aminopeptidase Gly Phe (GLYPHEHYc), EC 3.4.11.2
   Glycylphenylalanine + H2O -> Glycine + L-Phenylalanine  (cytosol)
   Genes: PP_2017 or PP_0980

11. aminopeptidase Gly Ser (AMPTASEGS), EC 3.4.11.2
   L glycinylserine + H2O -> Glycine + L-Serine  (cytosol)
   Genes: PP_0980 or PP_2017

12. aminopeptidase His Gly (AMPTASEHG), EC 3.4.11.2
   H2O + L histidinylglycine -> Glycine + L-Histidine  (cytosol)
   Genes: PP_0980 or PP_2017

13. aminopeptidase His His (AMPTASEHH), EC 3.4.11.2
   H2O + L histidinylhistidine -> 2 L-Histidine  (cytosol)
   Genes: PP_0980 or PP_2017

14. aminopeptidase LeuLeu (LEULEULAPc), EC 3.4.11.2
   H2O + Leucylleucine -> 2 L-Leucine  (cytosol)
   Genes: PP_0980 or PP_2017

15. beta Alaninamide amidohydrolase (BALAMDAH)
   Beta Alaninamide + H2O -> Beta-Alanine + Ammonium  (cytosol)
   Genes: PP_3844

16. beta alanine L alanine dipeptidase (DALAALAD)
   Beta alanylL alanine + H2O -> D-Alanine + L-Alanine  (cytosol)
   Genes: PP_3844

17. beta alanine beta alanine dipeptidase (DALADALAD)
   Beta alanyl beta alanine + H2O -> 2 D-Alanine  (cytosol)
   Genes: PP_3844

18. beta alanine L glycine dipeptidase (DALAGLYD)
   Beta alanylL glycine + H2O -> D-Alanine + Glycine  (cytosol)
   Genes: PP_3844

19. beta alanine L leucine dipeptidase (DALALEUD)
   Beta alanylL leucine + H2O -> D-Alanine + L-Leucine  (cytosol)
   Genes: PP_3844

Genes: PP_s0001, PP_0980, PP_2017, PP_3844